2702.424 (emmamglass/bacterialvaginosis_interactions): Cysteine and methionine metabolism
Organism: Gardnerella vaginalis
17 reactions and 15 genes.
The model file names no subsystems; reactions are grouped by the subsystem or pathway that their identifiers have in BiGG, VMH, KEGG or MetaCyc, so a group may be only a fragment of its pathway.
Gene identifiers with a prefix, such as gva:HMPREF0424_0569, appear to be sequence matches in KEGG and can belong to other species.

- L-Serine ⇌ Dehydroalanine + H2O in the cytosol. L-Serine hydro-lyase (deaminating) (EC 4.3.1.17), encoded by gva:HMPREF0424_0569.
- Acetyl-CoA + L-Serine ⇌ CoA + O-Acetyl-L-serine in the cytosol. Serine Acetyltransferase (EC 2.3.1.30), encoded by gvh:HMPREF9231_0552 or mpl:Mpal_1220.
- H2S + O-Acetyl-L-serine → Acetate + L-Cysteine in the cytosol. Cysteine Synthase (EC 2.5.1.47, 2.5.1.65), encoded by gva:HMPREF0424_0549 or pfla:Pflav_073950.
- Mercaptopyruvate + L-Glutamate ⇌ 2-Oxoglutarate + L-Cysteine in the cytosol. CGT (EC 2.6.1.1, 2.6.1.3), encoded by gva:HMPREF0424_1220.
- L-Cysteate + 2-Oxoglutarate ⇌ 3-Sulfopyruvate + L-Glutamate in the cytosol. L-Cysteate:2-oxoglutarate aminotransferase (EC 2.6.1.1), encoded by gva:HMPREF0424_1220.
- 3-Sulfinoalanine + 2-Oxoglutarate ⇌ 3-Sulfinopyruvate + L-Glutamate in the cytosol. 3-Sulfino-L-Alanine:2-Oxoglutarate Aminotransferase (EC 2.6.1.1), encoded by gva:HMPREF0424_1220.
- (2R)-3-Sulfolactate + NAD ⇌ NADH + H+ + 3-Sulfopyruvate in the cytosol. (R)-2-hydroxyacid:NAD+ oxidoreductase (EC 1.1.1.272, 1.1.1.337), encoded by gva:HMPREF0424_0584.
- 3-Mercaptolactate + NAD ⇌ NADH + H+ + Mercaptopyruvate in the cytosol. 3-Mercaptolactate:NAD+ oxidoreductase (EC 1.1.1.27), encoded by gva:HMPREF0424_0663.
- S-Ribosylhomocysteine → N-(3-Oxododecanoyl)homoserine lactone + Homocysteine in the cytosol. S-(5-deoxy-D-ribos-5-yl)-L-homocysteine homocysteine-lyase[(4S)-4,5-dihydroxypentan-2,3-dione-forming] (EC 4.4.1.21), encoded by gva:HMPREF0424_1054.
- 5-Methyltetrahydropteroyltri-L-glutamate + Homocysteine → Tetrahydropteroyltri-L-glutamate + L-Methionine in the cytosol. 5-Methyltetrahydropteroyltriglutamate---Homocysteine S-Methyltransferase (EC 2.1.1.14), encoded by gva:HMPREF0424_0934.
- H2O + ATP + L-Methionine → Phosphate + PPi + S-Adenosyl-L-methionine + H+ in the cytosol. Methionine Adenosyltransferase (EC 2.5.1.6), encoded by gva:HMPREF0424_0913.
- DNA cytosine + S-Adenosyl-L-methionine ⇌ DNA 5-methylcytosine + S-Adenosyl-homocysteine + H+ in the cytosol. DNA (cytosine-5-)-methyltransferase (EC 2.1.1.37), encoded by dsw:QR90_05065.
- H2O + S-Adenosyl-homocysteine ⇌ S-Ribosylhomocysteine + Adenine in the cytosol. S-Adenosyl-L-homocysteine homocysteinylribohydrolase (EC 3.2.2.9), encoded by gva:HMPREF0424_0220.
- H2O + 5-Methylthioadenosine ⇌ 5-Methylthio-D-ribose + Adenine in the cytosol. 5'-methylthioadenosine nucleosidase (EC 3.2.2.16, 3.2.2.9), encoded by gva:HMPREF0424_0220.
- Homocysteine + 5-Methyltetrahydrofolate ⇌ L-Methionine + Tetrahydrofolate in the cytosol. 5-Methyltetrahydrofolate:L-homocysteine S-methyltransferase (EC 2.1.1.13), encoded by daa:AKL17_2636.
- S-Adenosylmethioninamine + Putrescine ⇌ 5-Methylthioadenosine + Spermidine + H+ in the cytosol. Putrescine Aminopropyltransferase (EC 2.5.1.16), encoded by dat:HRM2_06250.
- Spermine + H+ + 5-Methylthioadenosine ⇌ Spermidine + S-Adenosylmethioninamine in the cytosol. S-Adenosylmethioninamine:Spermidine 3-Aminopropyltransferase (EC 2.5.1.16, 2.5.1.22), encoded by dat:HRM2_06250.

Genes: gva:HMPREF0424_0569, gvh:HMPREF9231_0552, mpl:Mpal_1220, gva:HMPREF0424_1054, gva:HMPREF0424_0549, pfla:Pflav_073950, gva:HMPREF0424_1220, gva:HMPREF0424_0663, gva:HMPREF0424_0934, gva:HMPREF0424_0913, dat:HRM2_06250, dsw:QR90_05065, daa:AKL17_2636, gva:HMPREF0424_0220, gva:HMPREF0424_0584